Steroid metabolism in Salmonella enterica subsp enterica serovar Agona str 71 E 05
Subsystem of AGORA2 Salmonella enterica subsp enterica serovar Agona str 71 E 05, a genome-scale metabolic model of Salmonella enterica subsp enterica serovar Agona str 71 E 05, version 2.01. It holds 4 reactions and 6 genes.

reaction | equation | compartment | EC | gene rule | PMID
CE5166OR: 3alpha,7alpha,24-trihydroxy-5beta-cholestanoyl-CoA oxidoreductase (NAD) | 25(S)-trihydroxycoprostanoyl-CoA + NAD+ <=> 3a,7a-Dihydroxy-5b-24-oxocholestanoyl-CoA + H+ + NADH | cytosol | - | SA71_RS19360 or SA71_RS02450 | -
CHEAH: cholesterol ester acylhydrolase | H2O + cholesterol ester <=> R total 2 position + cholesterol + H+ | cytosol | - | WP_000210991.1 | -
DOCTNKI: 11-Deoxycorticosterone ketol-isomerase | 11-deoxycorticosterone <=> 20-Hydroxy-3-oxopregn-4-en-21-al | cytosol | - | WP_000724126.1 or SA71_RS01160 | -
STS1: Steryl-Sulfatase | 3beta-hydroxyandrost-5-en-17-one 3-sulfate(1-) + H2O => 3beta-hydroxyandrost-5-en-17-one + H+ + sulfate | cytosol | 3.1.6.2 | SA71_RS05330 | -

Genes: SA71_RS19360, SA71_RS02450, WP_000210991.1, WP_000724126.1, SA71_RS01160, SA71_RS05330